AGORA2 Streptococcus sanguinis SK340: Histidine metabolism
Organism: Streptococcus sanguinis SK340
17 reactions and 24 genes.

1. ATP phosphoribosyltransferase (ATPPRT), EC 2.4.2.17
   ATP + 5-Phospho-alpha-D-ribose 1-diphosphate => Diphosphate + 1-(5-Phosphoribosyl)-ATP  (cytosol)
   Genes: 888814.4.937_2.peg or 888814.4.938_1.peg
   MetaNetX MNXR68424

2. phosphoribosyl-ATP pyrophosphatase (PRATPP), EC 3.6.1.31
   H2O + 1-(5-Phosphoribosyl)-ATP => H+ + Diphosphate + 1-(5-Phosphoribosyl)-AMP  (cytosol)
   Genes: 888814.4.945_4.peg
   MetaNetX MNXR4426

3. phosphoribosyl-AMP cyclohydrolase (PRAMPC), EC 3.5.4.19
   H2O + 1-(5-Phosphoribosyl)-AMP => 1-(5-Phosphoribosyl)-5-[(5-phosphoribosylamino)methylideneamino]imidazole-4-carboxamide  (cytosol)
   Genes: 888814.4.944_5.peg
   MetaNetX MNXR4424

4. 1-(5-phosphoribosyl)-5-[(5-phosphoribosylamino)methylideneamino)imidazole-4-carboxamide isomerase (PRMICI), EC 5.3.1.16
   1-(5-Phosphoribosyl)-5-[(5-phosphoribosylamino)methylideneamino]imidazole-4-carboxamide <=> 5-[(5-phospho-1-deoxyribulos-1-ylamino)methylideneamino]-1-(5-phosphoribosyl)imidazole-4-carboxamide  (cytosol)
   Genes: 888814.4.942_6.peg
   MetaNetX MNXR4439

5. Imidazole-glycerol-3-phosphate synthase (IG3PS), EC 2.4.2.-
   L-glutamine + 5-[(5-phospho-1-deoxyribulos-1-ylamino)methylideneamino]-1-(5-phosphoribosyl)imidazole-4-carboxamide => 5-Amino-1-(5-Phospho-D-ribosyl)imidazole-4-carboxamide + D-erythro-1-(Imidazol-4-yl)glycerol 3-phosphate + L-glutamate + H+  (cytosol)
   Genes: 888814.4.941_7.peg
   MetaNetX MNXR31741

6. imidazoleglycerol-phosphate dehydratase (IGPDH), EC 4.2.1.19
   D-erythro-1-(Imidazol-4-yl)glycerol 3-phosphate => H2O + 3-(Imidazol-4-yl)-2-oxopropyl phosphate  (cytosol)
   Genes: 888814.4.940_8.peg
   MetaNetX MNXR3090

7. Histidinol-phosphate aminotransferase (EC 2.6.1.9) (HSTPTr)
   2-Oxoglutarate + L-Histidinol phosphate <=> L-glutamate + 3-(Imidazol-4-yl)-2-oxopropyl phosphate  (cytosol)
   Genes: 888814.4.936_9.peg
   MetaNetX MNXR31722

8. histidinol-phosphatase (HISTP), EC 3.1.3.15
   H2O + L-Histidinol phosphate => L-Histidinol + phosphate  (cytosol)
   Genes: 888814.4.946_11.peg
   MetaNetX MNXR2969

9. histidinol dehydrogenase (HISTD), EC 1.1.1.23
   H2O + L-Histidinol + 2 NAD+ => 3 H+ + L-histidine + 2 NADH  (cytosol)
   Genes: 888814.4.939_15.peg
   MetaNetX MNXR2968

10. Histidase (HISD), EC 4.3.1.3
   L-histidine => Ammonium + Urocanate  (cytosol)
   Genes: (HMPREF9387_RS09255 or WP_032908274.1) or WP_002925708.1
   MetaNetX MNXR83116

11. Urocanase (URCN), EC 4.2.1.49
   H2O + Urocanate => 4-Imidazolone-5-propanoate  (cytosol)
   Genes: WP_002926665.1 or HMPREF9387_RS09225
   KEGG R02914; MetaNetX MNXR105150

12. Imidazolonepropionase (IZPN), EC 3.5.2.7
   4-Imidazolone-5-propanoate + H2O => N-Formimidoyl-L-glutamate + H+  (cytosol)
   Genes: WP_002926663.1 or HMPREF9387_RS09220
   Rhea 23663; KEGG R02288; MetaNetX MNXR100896

13. formimidoylglutamase (FGLU), EC 3.5.3.8
   N-Formimidoyl-L-glutamate + H2O + H+ => Formamide + L-glutamate  (cytosol)
   Genes: HMPREF9387_RS09265 or HMPREF9387_RS00160
   MetaNetX MNXR33152

14. Histidine Decarboxylase (HISDC), EC 4.1.1.22, 4.1.1.28
   H+ + L-histidine => CO2 + Histamine  (cytosol)
   Genes: HMPREF9387_RS07300 or WP_002924017.1
   Rhea 20843; KEGG R01167; MetaNetX MNXR100581

15. L-histidinol:NAD+ oxidoreductase (HISTDOX)
   L-Histidinol + NAD+ <=> H+ + L-Histidinal + NADH  (cytosol)
   Genes: (HMPREF9387_RS06840 or WP_032908283.1) or (WP_032908283.1 or HMPREF9387_RS06840)
   MetaNetX MNXR58251

16. L-histidinal:NAD+ oxidoreductase (HISTLOX)
   H2O + L-Histidinal + NAD+ => 2 H+ + L-histidine + NADH  (cytosol)
   Genes: (WP_032908283.1 or HMPREF9387_RS06840) or (WP_032908283.1 or HMPREF9387_RS06840)
   MetaNetX MNXR59227

17. N-Formyl-L-aspartate amidohydrolase (NFASPAH)
   H2O + N-Formyl-L-aspartate <=> L-aspartate + Formate  (cytosol)
   Genes: HMPREF9387_RS02600

Genes: 888814.4.937_2.peg, 888814.4.938_1.peg, HMPREF9387_RS09265, HMPREF9387_RS00160, HMPREF9387_RS09255, WP_032908274.1, WP_002925708.1, HMPREF9387_RS07300, WP_002924017.1, 888814.4.939_15.peg, HMPREF9387_RS06840, WP_032908283.1, 888814.4.946_11.peg, 888814.4.936_9.peg, 888814.4.941_7.peg, 888814.4.940_8.peg, WP_002926663.1, HMPREF9387_RS09220, HMPREF9387_RS02600, 888814.4.944_5.peg, 888814.4.945_4.peg, 888814.4.942_6.peg, WP_002926665.1, HMPREF9387_RS09225